Stochastic (JonahRileyHuggins/SingleCell): Exchange and demand reactions
Organism: an organism or community that the file does not name
287 reactions.

Boundary reactions, cytoplasm, enters the system: cyt_mrna_TP53_201; cyt_mrna_MDM2_202; cyt_mrna_PPM1D_201; cyt_mrna_ATM_229; cyt_mrna_ATR_201; cyt_mrna_RB1_201; cyt_mrna_E2F1_201; cyt_mrna_E2F2_203; cyt_mrna_E2F3_201; cyt_mrna_CCND1_201; cyt_mrna_CCND2_201; cyt_mrna_CCND3_203; cyt_mrna_CCNE1_201; cyt_mrna_CCNE2_201; cyt_mrna_SKP2_202; cyt_mrna_CDC25A_201; cyt_mrna_CDC25B_201; cyt_mrna_CDC25C_201; cyt_mrna_CCNA2_201; cyt_mrna_CDKN1B_201; cyt_mrna_CDH1_201; cyt_mrna_CCNB1_201; cyt_mrna_CDC20_201; cyt_mrna_WEE1_202; cyt_mrna_CDKN1A_201; cyt_mrna_CDK1_203; cyt_mrna_CDK2_201; cyt_mrna_CDK4_201; cyt_mrna_CDK6_202; cyt_mrna_TNFSF10_201; cyt_mrna_TNFRSF10A_201; cyt_mrna_TNFRSF10B_201; cyt_mrna_CFLAR_201; cyt_mrna_CASP8_218; cyt_mrna_CASP10_202; cyt_mrna_BFAR_201; cyt_mrna_CASP3_201; cyt_mrna_CASP7_203; cyt_mrna_CASP6_201; cyt_mrna_XIAP_202; cyt_mrna_PARP1_203; cyt_mrna_BID_211; cyt_mrna_BCL2_201; cyt_mrna_BCL2L1_201; cyt_mrna_BAX_202; cyt_mrna_CYCS_201; cyt_mrna_DIABLO_206; cyt_mrna_APAF1_210; cyt_mrna_CASP9_201; cyt_mrna_BAD_201; cyt_mrna_BBC3_203; cyt_mrna_PMAIP1_202; cyt_mrna_BCL2L11_204; cyt_mrna_EGF_201; cyt_mrna_NRG1_203; cyt_mrna_EGFR_201; cyt_mrna_ERBB2_201; cyt_mrna_ERBB3_201; cyt_mrna_ERBB4_202; cyt_mrna_MET_202; cyt_mrna_HGF_201; cyt_mrna_PDGFRA_201; cyt_mrna_PDGFRB_201; cyt_mrna_PDGFB_201; cyt_mrna_SPRY2_202; cyt_mrna_CBL_201; cyt_mrna_GRB2_202; cyt_mrna_PLCG1_223; cyt_mrna_PLCG2_208; cyt_mrna_PIK3CA_201; cyt_mrna_PIK3CB_214; cyt_mrna_PIK3CG_205; cyt_mrna_PIK3CD_202; cyt_mrna_PIK3R1_211; cyt_mrna_PIK3R2_201; cyt_mrna_PIK3R3_201; cyt_mrna_PIK3R4_201; cyt_mrna_PIK3C2A_206; cyt_mrna_RASGRP1_201; cyt_mrna_RASGRP3_202; cyt_mrna_NRAS_201; cyt_mrna_KRAS_202; cyt_mrna_HRAS_201; cyt_mrna_RAF1_201; cyt_mrna_MAP2K1_201; cyt_mrna_MAP2K2_201; cyt_mrna_DUSP6_201; cyt_mrna_RPS6KA1_204; cyt_mrna_RPS6KA2_201; cyt_mrna_RPS6KA3_201; cyt_mrna_RPS6KA4_201; cyt_mrna_DUSP1_201; cyt_mrna_FOS_201; cyt_mrna_JUN_201; cyt_mrna_MYC_206; cyt_mrna_CTNNB1_201; cyt_mrna_PTEN_201; cyt_mrna_AKT1_218; cyt_mrna_AKT2_206; cyt_mrna_PDPK1_202; cyt_mrna_RICTOR_202; cyt_mrna_MTOR_201; cyt_mrna_GSK3B_201; cyt_mrna_TSC1_201; cyt_mrna_TSC2_201; cyt_mrna_PRKCA_202; cyt_mrna_PRKCB_210; cyt_mrna_PRKCG_201; cyt_mrna_PRKCD_201; cyt_mrna_PEBP1_201; cyt_mrna_MAPK1_201; cyt_mrna_MAPK3_201; cyt_mrna_FOXO3_202; cyt_mrna_RHEB_201; cyt_mrna_RPTOR_201; cyt_mrna_RPS6KB1_201; cyt_mrna_RPS6KB2_201; cyt_mrna_EIF4EBP1_201; cyt_mrna_SOS1_202; cyt_mrna_CDKN2A_201; cyt_mrna_MDM4_203; cyt_mrna_FGFR1_214; cyt_mrna_FGF2_203; cyt_mrna_IRS1_201; cyt_mrna_IRS2_201; cyt_mrna_IGF1_202; cyt_mrna_IGF2_205; cyt_mrna_IGF1R_217; cyt_mrna_MSH6_201; cyt_mrna_BRCA2_201; cyt_mrna_MGMT_205; cyt_mrna_INSR_201; cyt_mrna_INS_202; cyt_mrna_IFNG_201; cyt_mrna_IFNGR2_201; cyt_mrna_JAK1_201; cyt_mrna_STAT1_201; cyt_mrna_PTPN11_201; cyt_mrna_PTPN2_202; cyt_mrna_PTPN1_201; cyt_mrna_SOCS1_201.
Boundary reactions, cytoplasm, leaves the system: cyt_mrna_TP53_201; cyt_mrna_MDM2_202; cyt_mrna_PPM1D_201; cyt_mrna_ATM_229; cyt_mrna_ATR_201; cyt_mrna_RB1_201; cyt_mrna_E2F1_201; cyt_mrna_E2F2_203; cyt_mrna_E2F3_201; cyt_mrna_CCND1_201; cyt_mrna_CCND2_201; cyt_mrna_CCND3_203; cyt_mrna_CCNE1_201; cyt_mrna_CCNE2_201; cyt_mrna_SKP2_202; cyt_mrna_CDC25A_201; cyt_mrna_CDC25B_201; cyt_mrna_CDC25C_201; cyt_mrna_CCNA2_201; cyt_mrna_CDKN1B_201; cyt_mrna_CDH1_201; cyt_mrna_CCNB1_201; cyt_mrna_CDC20_201; cyt_mrna_WEE1_202; cyt_mrna_CHEK1_204; cyt_mrna_CDKN1A_201; cyt_mrna_CDK1_203; cyt_mrna_CDK2_201; cyt_mrna_CDK4_201; cyt_mrna_CDK6_202; cyt_mrna_TNFSF10_201; cyt_mrna_TNFRSF10A_201; cyt_mrna_TNFRSF10B_201; cyt_mrna_CFLAR_201; cyt_mrna_CASP8_218; cyt_mrna_CASP10_202; cyt_mrna_BFAR_201; cyt_mrna_CASP3_201; cyt_mrna_CASP7_203; cyt_mrna_CASP6_201; cyt_mrna_XIAP_202; cyt_mrna_PARP1_203; cyt_mrna_BID_211; cyt_mrna_BCL2_201; cyt_mrna_BCL2L1_201; cyt_mrna_MCL1_202; cyt_mrna_BAX_202; cyt_mrna_CYCS_201; cyt_mrna_DIABLO_206; cyt_mrna_APAF1_210; cyt_mrna_CASP9_201; cyt_mrna_BAD_201; cyt_mrna_BBC3_203; cyt_mrna_PMAIP1_202; cyt_mrna_BCL2L11_204; cyt_mrna_EGF_201; cyt_mrna_NRG1_203; cyt_mrna_EGFR_201; cyt_mrna_ERBB2_201; cyt_mrna_ERBB3_201; cyt_mrna_ERBB4_202; cyt_mrna_MET_202; cyt_mrna_HGF_201; cyt_mrna_PDGFRA_201; cyt_mrna_PDGFRB_201; cyt_mrna_PDGFB_201; cyt_mrna_SPRY2_202; cyt_mrna_CBL_201; cyt_mrna_GRB2_202; cyt_mrna_PLCG1_223; cyt_mrna_PLCG2_208; cyt_mrna_PIK3CA_201; cyt_mrna_PIK3CB_214; cyt_mrna_PIK3CG_205; cyt_mrna_PIK3CD_202; cyt_mrna_PIK3R1_211; cyt_mrna_PIK3R2_201; cyt_mrna_PIK3R3_201; cyt_mrna_PIK3R4_201; cyt_mrna_PIK3C2A_206; cyt_mrna_RASGRP1_201; cyt_mrna_RASGRP3_202; cyt_mrna_NRAS_201; cyt_mrna_KRAS_202; cyt_mrna_HRAS_201; cyt_mrna_RAF1_201; cyt_mrna_BRAF_220; cyt_mrna_MAP2K1_201; cyt_mrna_MAP2K2_201; cyt_mrna_DUSP6_201; cyt_mrna_RPS6KA1_204; cyt_mrna_RPS6KA2_201; cyt_mrna_RPS6KA3_201; cyt_mrna_RPS6KA4_201; cyt_mrna_DUSP1_201; cyt_mrna_FOS_201; cyt_mrna_JUN_201; cyt_mrna_MYC_206; cyt_mrna_CTNNB1_201; cyt_mrna_PTEN_201; cyt_mrna_AKT1_218; cyt_mrna_AKT2_206; cyt_mrna_PDPK1_202; cyt_mrna_RICTOR_202; cyt_mrna_MTOR_201; cyt_mrna_GSK3B_201; cyt_mrna_TSC1_201; cyt_mrna_TSC2_201; cyt_mrna_PRKCA_202; cyt_mrna_PRKCB_210; cyt_mrna_PRKCG_201; cyt_mrna_PRKCD_201; cyt_mrna_PEBP1_201; cyt_mrna_MAPK1_201; cyt_mrna_MAPK3_201; cyt_mrna_FOXO3_202; cyt_mrna_RHEB_201; cyt_mrna_RPTOR_201; cyt_mrna_RPS6KB1_201; cyt_mrna_RPS6KB2_201; cyt_mrna_EIF4EBP1_201; cyt_mrna_SOS1_202; cyt_mrna_CDKN2A_201; cyt_mrna_MDM4_203; cyt_mrna_FGFR1_214; cyt_mrna_FGF1_201; cyt_mrna_FGF2_203; cyt_mrna_EIF4E_203; cyt_mrna_IRS1_201; cyt_mrna_IRS2_201; cyt_mrna_IGF1_202; cyt_mrna_IGF2_205; cyt_mrna_IGF1R_217; cyt_mrna_MSH6_201; cyt_mrna_BRCA2_201; cyt_mrna_MGMT_205; cyt_mrna_INSR_201; cyt_mrna_INS_202; cyt_mrna_IFNG_201; cyt_mrna_IFNGR2_201; cyt_mrna_JAK1_201; cyt_mrna_STAT1_201; cyt_mrna_PTPN11_201; cyt_mrna_PTPN2_202; cyt_mrna_PTPN1_201; cyt_mrna_SOCS1_201.